Lipids in an organism or community that the file does not name
Subsystem of SRR9222249.asm1 (Gibbons-Lab/2021_microbiome_course_data), a genome-scale metabolic model of an organism or community that the file does not name. It holds 5 reactions and 6 genes.
The model file names no subsystems; reactions are grouped by the subsystem or pathway that their identifiers have in BiGG, VMH, KEGG or MetaCyc, so a group may be only a fragment of its pathway.

1. Acetyl CoA C acyltransferase  decanoyl CoA, EC 2.3.1.16
   Acetyl-CoA + Decanoyl CoA <=> 3-Oxododecanoyl-CoA + CoA  (cytosol)

2. Acyl CoA dehydrogenase  2 methylbutnoyl CoA, EC 1.3.99.2
   2 2-Methylbutanoyl-CoA + O2 => 2 Trans-2-Methylbut-2-enoyl-CoA + 2 H2O  (cytosol)
   Genes: k141_63_98

3. Acyl CoA dehydrogenase  decanoyl CoA, EC 1.3.99.3
   Decanoyl CoA + NAD+ <=> Trans-Dec-2-enoyl-CoA + H+ + NADH  (cytosol)
   Genes: k141_63_98

4. Acyl-CoA dehydrogenase (hexadecanoyl-CoA)
   NAD+ + Palmitoyl-CoA (n-C16:0CoA) <=> H+ + Trans-Hexadec-2-enoyl-CoA + NADH  (cytosol)
   Genes: k141_63_98

5. B-ketoacyl synthetase (n-C14:0), EC 2.3.1.41
   Acetyl-CoA + 17 H+ + 6 Malonyl CoA + 12 NADPH => 6 CO2 + 7 CoA + 5 H2O + 12 NADP+ + Tetradecanoate (n-C14:0)  (cytosol)
   Genes: (k141_21_51 and k141_51_30 and k141_58_270 and k141_61_155) or (k141_20_60 and k141_21_51 and k141_51_30 and k141_58_270 and k141_61_155)